One subsystem of ecModel_batch (SysBioChalmers/EnzymeConstrained_humanModels), a genome-scale metabolic model of Homo sapiens: 72 reactions and 30 genes.

1. HMR_9718, EC 2.7.1.39
   ATP + homoserine -> ADP + H+ + O-phospho-L-homoserine  (cytosol)

2. HMR_9486, EC 4.2.3.1
   H2O + O-phospho-L-homoserine -> Pi + threonine  (cytosol)
   Genes: THNSL1

3. (No1)
   threonine [cytosol] + 2.0276e-06 prot_Q96GA7 [extracellular] -> 2-oxobutyrate [cytosol] + H+ [cytosol] + NH3 [cytosol]
   Genes: SDSL

4. (No1)
   ATP [cytosol] + glycerate [cytosol] + 1.3889e-06 prot_Q8IVS8 [extracellular] -> 3-phospho-D-glycerate [cytosol] + ADP [cytosol] + H+ [cytosol]
   Genes: GLYCTK

5. (arm)
   3-phospho-D-glycerate + NAD+ -> pmet_HMR_3839  (cytosol)
   Genes: PHGDH or UBAC2

6. (No1)
   pmet_HMR_3839 [cytosol] + 8.9318e-07 prot_O43175 [extracellular] -> 3-phosphonooxypyruvate [cytosol] + H+ [cytosol] + NADH [cytosol]
   Genes: PHGDH

7. (No1)
   3-phosphonooxypyruvate [cytosol] + glutamate [cytosol] + 0.00015873 prot_Q9Y617 [extracellular] -> 3-phosphoserine [cytosol] + AKG [cytosol]
   Genes: PSAT1

8. (arm)
   3-phosphoserine + H2O -> pmet_HMR_3843  (cytosol)
   Genes: VPS29 or PSPH

9. (No1)
   pmet_HMR_3843 [cytosol] + 3.4549e-07 prot_Q9UBQ0 [extracellular] -> Pi [cytosol] + serine [cytosol]
   Genes: VPS29

10. (No1)
   serine [cytosol] + THF [cytosol] + 3.1037e-05 prot_P34896 [extracellular] -> 5,10-methylene-THF [cytosol] + glycine [cytosol] + H2O [cytosol]
   Genes: SHMT1

11. (reversible) (No1)
   5,10-methylene-THF [cytosol] + glycine [cytosol] + H2O [cytosol] + 5.5556e-05 prot_P34896 [extracellular] -> serine [cytosol] + THF [cytosol]
   Genes: SHMT1

12. (arm)
   serine -> pmet_HMR_3883  (cytosol)
   Genes: SDSL or SRR

13. (No1)
   pmet_HMR_3883 [cytosol] + 2.0276e-06 prot_Q96GA7 [extracellular] -> H+ [cytosol] + NH3 [cytosol] + pyruvate [cytosol]
   Genes: SDSL

14. (No1)
   pyruvate [cytosol] + serine [cytosol] + 0.0007716 prot_P21549 [extracellular] -> alanine [cytosol] + hydroxypyruvate [cytosol]
   Genes: AGXT

15. (reversible) (No1)
   acetate [cytosol] + alanine [cytosol] + 1.5694e-06 prot_Q03154 [extracellular] -> H2O [cytosol] + N-acetyl-L-alanine [cytosol]
   Genes: ACY1

16. (No1)
   H2O [cytosol] + N-acetyl-L-alanine [cytosol] + 1.5694e-06 prot_Q03154 [extracellular] -> acetate [cytosol] + alanine [cytosol]
   Genes: ACY1

17. (No2)
   pmet_HMR_3883 [cytosol] + 0.00019701 prot_Q9GZT4 [extracellular] -> H+ [cytosol] + NH3 [cytosol] + pyruvate [cytosol]
   Genes: SRR

18. (arm)
   serine -> pmet_HMR_4200  (cytosol)
   Genes: SDSL or SRR

19. (No1)
   2.0276e-06 prot_Q96GA7 [extracellular] + pmet_HMR_4200 [cytosol] -> dehydroalanine [cytosol] + H2O [cytosol]
   Genes: SDSL

20. (arm)
   dehydroalanine + H2O -> pmet_HMR_3974  (cytosol)
   Genes: SDSL or SRR

21. (No1)
   2.0276e-06 prot_Q96GA7 [extracellular] + pmet_HMR_3974 [cytosol] -> H+ [cytosol] + NH3 [cytosol] + pyruvate [cytosol]
   Genes: SDSL

22. (No2)
   0.00019701 prot_Q9GZT4 [extracellular] + pmet_HMR_3974 [cytosol] -> H+ [cytosol] + NH3 [cytosol] + pyruvate [cytosol]
   Genes: SRR

23. (No2)
   0.00019701 prot_Q9GZT4 [extracellular] + pmet_HMR_4200 [cytosol] -> dehydroalanine [cytosol] + H2O [cytosol]
   Genes: SRR

24. (No1)
   6 ATP [cytosol] + 6 glutamate [cytosol] + THF [cytosol] + 0.00023742 prot_Q05932 [extracellular] -> 6 ADP [cytosol] + 6 H+ [cytosol] + 6 Pi [cytosol] + THF-hexaglutamate [cytosol]
   Genes: FPGS

25. (No1)
   6 H2O [cytosol] + THF-hexaglutamate [cytosol] + 5.763e-06 prot_Q92820 [extracellular] -> 6 glutamate [cytosol] + THF [cytosol]
   Genes: GGH

26. (No2)
   pmet_HMR_3843 [cytosol] + 3.4549e-07 prot_P78330 [extracellular] -> Pi [cytosol] + serine [cytosol]
   Genes: PSPH

27. (reversible) (No1)
   3-phosphoserine [cytosol] + AKG [cytosol] + 3.4722e-05 prot_Q9Y617 [extracellular] -> 3-phosphonooxypyruvate [cytosol] + glutamate [cytosol]
   Genes: PSAT1

28. (reversible) (arm)
   3-phosphonooxypyruvate + H+ + NADH -> pmet_HMR_3839_REV  (cytosol)
   Genes: PHGDH or UBAC2

29. (reversible) (No1)
   3.5251e-08 prot_O43175 [extracellular] + pmet_HMR_3839_REV [cytosol] -> 3-phospho-D-glycerate [cytosol] + NAD+ [cytosol]
   Genes: PHGDH

30. (reversible) (No2)
   3.5251e-08 prot_Q8NBM4 [extracellular] + pmet_HMR_3839_REV [cytosol] -> 3-phospho-D-glycerate [cytosol] + NAD+ [cytosol]
   Genes: UBAC2

31. (No2)
   pmet_HMR_3839 [cytosol] + 8.9318e-07 prot_Q8NBM4 [extracellular] -> 3-phosphonooxypyruvate [cytosol] + H+ [cytosol] + NADH [cytosol]
   Genes: UBAC2

32. (No1)
   ATP [mitochondria] + glycerate [mitochondria] + 1.3889e-06 prot_Q8IVS8 [extracellular] -> 3-phospho-D-glycerate [mitochondria] + ADP [mitochondria] + H+ [mitochondria]
   Genes: GLYCTK

33. (No1)
   H+ [cytosol] + methylglyoxal [cytosol] + NADH [cytosol] + 1.2626e-09 prot_Q9UBQ7 [extracellular] -> D-lactaldehyde [cytosol] + NAD+ [cytosol]
   Genes: GRHPR

34. (No1)
   choline [cytosol] + NAD+ [cytosol] + 1.7156e-06 prot_Q8NE62 [extracellular] -> betaine_aldehyde [cytosol] + H+ [cytosol] + NADH [cytosol]
   Genes: CHDH

35. (No1)
   betaine_aldehyde [cytosol] + H2O [cytosol] + NAD+ [cytosol] + 7.9365e-05 prot_P49419 [extracellular] -> betaine [cytosol] + 2 H+ [cytosol] + NADH [cytosol]
   Genes: ALDH7A1

36. (No1)
   betaine [cytosol] + homocysteine [cytosol] + 0.0074074 prot_Q9H2M3 [extracellular] -> dimethylglycine [cytosol] + methionine [cytosol]
   Genes: BHMT2

37. (reversible) (arm)
   dimethylglycine + H2O + NADP+ -> pmet_HMR_4700_REV  (cytosol)
   Genes: PDPR or DMGDH

38. (reversible) (No1)
   0.00092593 prot_Q8NCN5 [extracellular] + pmet_HMR_4700_REV [cytosol] -> formaldehyde [cytosol] + H+ [cytosol] + NADPH [cytosol] + sarcosine [cytosol]
   Genes: PDPR

39. (arm)
   formaldehyde + H+ + NADPH + sarcosine -> pmet_HMR_4700  (cytosol)
   Genes: PDPR or DMGDH

40. (No1)
   pmet_HMR_4700 [cytosol] + 0.00092593 prot_Q8NCN5 [extracellular] -> dimethylglycine [cytosol] + H2O [cytosol] + NADP+ [cytosol]
   Genes: PDPR

41. (No2)
   pmet_HMR_4700 [cytosol] + 0.00092593 prot_Q9UI17 [extracellular] -> dimethylglycine [cytosol] + H2O [cytosol] + NADP+ [cytosol]
   Genes: DMGDH

42. (reversible) (No2)
   0.00092593 prot_Q9UI17 [extracellular] + pmet_HMR_4700_REV [cytosol] -> formaldehyde [cytosol] + H+ [cytosol] + NADPH [cytosol] + sarcosine [cytosol]
   Genes: DMGDH

43. (No1)
   betaine_aldehyde [cytosol] + H2O [cytosol] + NADP+ [cytosol] + 1.0064e-06 prot_P49419 [extracellular] -> betaine [cytosol] + 2 H+ [cytosol] + NADPH [cytosol]
   Genes: ALDH7A1

44. (No1)
   choline [mitochondria] + FAD [mitochondria] + 1.7156e-06 prot_Q8NE62 [extracellular] -> betaine_aldehyde [mitochondria] + FADH2 [mitochondria]
   Genes: CHDH

45. (No1)
   betaine_aldehyde [mitochondria] + H2O [mitochondria] + NAD+ [mitochondria] + 7.9365e-05 prot_P49419 [extracellular] -> betaine [mitochondria] + 2 H+ [mitochondria] + NADH [mitochondria]
   Genes: ALDH7A1

46. (No1)
   CoA [mitochondria] + H+ [mitochondria] + isobutyrylglycine [mitochondria] + 2.1411e-05 prot_Q8WU03 [extracellular] -> glycine [mitochondria] + isobutyryl-CoA [mitochondria]
   Genes: GLYATL2

47. (No1)
   2-methylbutyryl-CoA [mitochondria] + glycine [mitochondria] + 8.6806e-05 prot_Q8WU03 [extracellular] -> 2-methylbutyrylglycine [mitochondria] + CoA [mitochondria] + H+ [mitochondria]
   Genes: GLYATL2

48. (reversible) (No1)
   2-methylbutyrylglycine [mitochondria] + CoA [mitochondria] + H+ [mitochondria] + 2.1411e-05 prot_Q8WU03 [extracellular] -> 2-methylbutyryl-CoA [mitochondria] + glycine [mitochondria]
   Genes: GLYATL2

49. (No1)
   2-methylbutyryl-CoA [mitochondria] + FAD [mitochondria] + 6.825e-06 prot_P45954 [extracellular] -> FADH2 [mitochondria] + tiglyl-CoA [mitochondria]
   Genes: ACADSB

50. (reversible) (No1)
   FADH2 [mitochondria] + tiglyl-CoA [mitochondria] + 6.825e-06 prot_P45954 [extracellular] -> 2-methylbutyryl-CoA [mitochondria] + FAD [mitochondria]
   Genes: ACADSB

51. (No1)
   glycine [mitochondria] + H+ [mitochondria] + succinyl-CoA [mitochondria] + 0.00030193 prot_P13196 [extracellular] -> 5-aminolevulinate [mitochondria] + CO2 [mitochondria] + CoA [mitochondria]
   Genes: ALAS1

52. (No1)
   5,10-methylene-THF [mitochondria] + glycine [mitochondria] + H2O [mitochondria] + 5.5556e-05 prot_P34897 [extracellular] -> serine [mitochondria] + THF [mitochondria]
   Genes: SHMT2

53. (reversible) (No1)
   serine [mitochondria] + THF [mitochondria] + 3.1037e-05 prot_P34897 [extracellular] -> 5,10-methylene-THF [mitochondria] + glycine [mitochondria] + H2O [mitochondria]
   Genes: SHMT2

54. (reversible) (No1)
   glycine [mitochondria] + isobutyryl-CoA [mitochondria] + 8.6806e-05 prot_Q8WU03 [extracellular] -> CoA [mitochondria] + H+ [mitochondria] + isobutyrylglycine [mitochondria]
   Genes: GLYATL2

55. (reversible) (No1)
   glycine [mitochondria] + isovaleryl-CoA [mitochondria] + 8.6806e-05 prot_Q8WU03 [extracellular] -> CoA [mitochondria] + H+ [mitochondria] + isovalerylglycine [mitochondria]
   Genes: GLYATL2

56. (No1)
   CoA [mitochondria] + H+ [mitochondria] + isovalerylglycine [mitochondria] + 2.1411e-05 prot_Q8WU03 [extracellular] -> glycine [mitochondria] + isovaleryl-CoA [mitochondria]
   Genes: GLYATL2

57. (reversible) (No1)
   3-methylcrotonyl-CoA [mitochondria] + glycine [mitochondria] + 8.6806e-05 prot_Q8WU03 [extracellular] -> 3-methylcrotonoylglycine [mitochondria] + CoA [mitochondria] + H+ [mitochondria]
   Genes: GLYATL2

58. (No1)
   3-methylcrotonoylglycine [mitochondria] + CoA [mitochondria] + H+ [mitochondria] + 2.1411e-05 prot_Q8WU03 [extracellular] -> 3-methylcrotonyl-CoA [mitochondria] + glycine [mitochondria]
   Genes: GLYATL2

59. (No1)
   3-methylcrotonyl-CoA [mitochondria] + FADH2 [mitochondria] + 6.825e-06 prot_P45954 [extracellular] -> FAD [mitochondria] + isovaleryl-CoA [mitochondria]
   Genes: ACADSB

60. (reversible) (No1)
   FAD [mitochondria] + isovaleryl-CoA [mitochondria] + 2.7778e-05 prot_P45954 [extracellular] -> 3-methylcrotonyl-CoA [mitochondria] + FADH2 [mitochondria]
   Genes: ACADSB

61. (reversible) (No1)
   acetyl-CoA [mitochondria] + glycine [mitochondria] + 1.5874e-05 prot_O75600 [extracellular] -> CoA [mitochondria] + L-2-amino-3-oxobutanoic acid [mitochondria]
   Genes: GCAT

62. (No1)
   CoA [mitochondria] + L-2-amino-3-oxobutanoic acid [mitochondria] + 1.5874e-05 prot_O75600 [extracellular] -> acetyl-CoA [mitochondria] + glycine [mitochondria]
   Genes: GCAT

63. (reversible) (No1)
   glycine [mitochondria] + succinyl-CoA [mitochondria] + 0.00030193 prot_P13196 [extracellular] -> 2-amino-3-oxoadipate [mitochondria] + CoA [mitochondria]
   Genes: ALAS1

64. (No1)
   2-amino-3-oxoadipate [mitochondria] + CoA [mitochondria] + 0.00030193 prot_P13196 [extracellular] -> glycine [mitochondria] + succinyl-CoA [mitochondria]
   Genes: ALAS1

65. (reversible) (No1)
   FAD [mitochondria] + isobutyryl-CoA [mitochondria] + 6.825e-06 prot_P45954 [extracellular] -> FADH2 [mitochondria] + methacrylyl-CoA [mitochondria]
   Genes: ACADSB

66. (No1)
   FADH2 [mitochondria] + methacrylyl-CoA [mitochondria] + 6.825e-06 prot_P45954 [extracellular] -> FAD [mitochondria] + isobutyryl-CoA [mitochondria]
   Genes: ACADSB

67. (No1)
   ATP [cytosol] + creatine [cytosol] + 6.6613e-07 prot_P12277 [extracellular] -> ADP [cytosol] + creatine-phosphate [cytosol] + H+ [cytosol]
   Genes: CKB

68. (reversible) (No1)
   ADP [cytosol] + creatine-phosphate [cytosol] + H+ [cytosol] + 5.7475e-07 prot_P12277 [extracellular] -> ATP [cytosol] + creatine [cytosol]
   Genes: CKB

69. (No1)
   H+ [mitochondria] + lipoamide [mitochondria] + NADH [mitochondria] + 4.2801e-07 prot_P09622 [extracellular] + 4.2801e-07 prot_P23378 [extracellular] + 4.2801e-07 prot_P23434 [extracellular] + 4.2801e-07 prot_P48728 [extracellular] -> dihydrolipoamide [mitochondria] + NAD+ [mitochondria]
   Genes: DLD and GCSH and AMT and GLDC

70. (reversible) (No1)
   dihydrolipoamide [mitochondria] + NAD+ [mitochondria] + 3.0899e-07 prot_P09622 [extracellular] + 3.0899e-07 prot_P23378 [extracellular] + 3.0899e-07 prot_P23434 [extracellular] + 3.0899e-07 prot_P48728 [extracellular] -> H+ [mitochondria] + lipoamide [mitochondria] + NADH [mitochondria]
   Genes: DLD and GCSH and AMT and GLDC

71. (No1)
   glyoxalate [cytosol] + H+ [cytosol] + NADPH [cytosol] + 3.3029e-06 prot_Q9UBQ7 [extracellular] -> glycolate [cytosol] + NADP+ [cytosol]
   Genes: GRHPR

72. (reversible) (No1)
   glycolate [cytosol] + NADP+ [cytosol] + 4.1459e-06 prot_Q9UBQ7 [extracellular] -> glyoxalate [cytosol] + H+ [cytosol] + NADPH [cytosol]
   Genes: GRHPR

Genes: THNSL1, GLYCTK, GLYATL2, ACADSB, PHGDH, UBAC2, PSAT1, VPS29, PSPH, SHMT1, GCAT, GRHPR, SDSL, SRR, ALAS1, AGXT, ACY1, CKB, CHDH, ALDH7A1, BHMT2, PDPR, DMGDH, SHMT2, FPGS, GGH, DLD, GCSH, AMT, GLDC

Subsystem: Glycine, serine and threonine metabolism